Terpenoid backbone biosynthesis in an organism or community that the file does not name
Subsystem of ModelinRefCondition_pgp183_6_9_12_c (bgoli/cbmpy-dev), a genome-scale metabolic model of an organism or community that the file does not name. It holds 3 reactions.
The model file names no subsystems; reactions are grouped by the subsystem or pathway that their identifiers have in BiGG, VMH, KEGG or MetaCyc, so a group may be only a fragment of its pathway.

1. 2C-methyl-D-erythritol 2,4 cyclodiphosphate dehydratase
   NADPH + 2-C-methyl-D-erythritol 2,4-cyclodiphosphate => H2O + NADP+ + 1-hydroxy-2-methyl-2-(E)-butenyl 4-diphosphate  (cytosol)

2. 1-hydroxy-2-methyl-2-(E)-butenyl 4-diphosphate reductase (ipdp), EC 1.17.1.2
   H+ + NADPH + 1-hydroxy-2-methyl-2-(E)-butenyl 4-diphosphate => H2O + NADP+ + Isopentenyl diphosphate  (cytosol)

3. 1-hydroxy-2-methyl-2-(E)-butenyl 4-diphosphate reductase (dmpp), EC 1.17.1.2
   H+ + NADPH + 1-hydroxy-2-methyl-2-(E)-butenyl 4-diphosphate => H2O + NADP+ + Dimethylallyl diphosphate  (cytosol)